Pathway: Protein processing in endoplasmic reticulum - Methanonatronarchaeum sp. AMET6-2
KEGG pathway meam04141
Organism: Methanonatronarchaeum sp. AMET6-2 (Prokaryotes > Archaea > Methanobacteriota > Methanonatronarchaeum)
Genes are placed on KEGG's reference pathway by orthology. The organism may not use every step.
Class: Genetic Information Processing > Folding, sorting and degradation

The endoplasmic reticulum (ER) is a subcellular organelle where proteins are folded with the help of lumenal chaperones. Newly synthesized peptides enter the ER via the sec61 pore and are glycosylated. Correctly folded proteins are packaged into transport vesicles that shuttle them to the Golgi complex. Misfolded proteins are retained within the ER lumen in complex with molecular chaperones. Proteins that are terminally misfolded bind to BiP and are directed toward degradation through the proteasome in a process called ER-associated degradation (ERAD). Accumulation of misfolded proteins in the ER causes ER stress and activates a signaling pathway called the unfolded protein response (UPR). In certain severe situations, however, the protective mechanisms activated by the UPR are not sufficient to restore normal ER function and cells die by apoptosis.

[Genes]
MU439_01315: CDC48 family AAA ATPase [K13525]
MU439_01820: CDC48 family AAA ATPase [K13525]
MU439_00205: Hsp20/alpha crystallin family protein [K13993]
MU439_00325: Hsp20/alpha crystallin family protein [K13993]
MU439_02020: hypothetical protein [K13993]
MU439_07170: Hsp20/alpha crystallin family protein [K13993]
MU439_03885: translation initiation factor IF-2 subunit alpha [K03237]
